One subsystem of AGORA2 Lactobacillus iners SPIN 1401G, a genome-scale metabolic model of Lactobacillus iners SPIN 1401G, version 2.01: 5 reactions and 11 genes.
Reactions are grouped by the subsystem they have in other AGORA2 strains.

1. tRNA uracil 4-sulfurtransferase
   Adenylyl-[ThiS protein] + S-sulfanylcysteine-[IscS protein] + Nicotinamide adenine dinucleotide phosphate - reduced <=> AMP + HS-[IscS protein] + Nicotinamide adenine dinucleotide phosphate + Thiocarboxy-[ThiS protein]  (cytoplasm)
   Genes: 879295.3.1059_20.peg

2. thiazole phosphate synthesis
   ATP + L-cysteine + 1-deoxy-D-xylulose 5-phosphate + L-tyrosine => 4-Hydroxy-benzyl alcohol + 4-Methyl-5-(2-phosphoethyl)-thiazole + L-alanine + AMP + Carbon dioxide + Water + proton + Diphosphate  (cytoplasm)
   Genes: unknown genes and (WP_006738327.1 or WP_006738350.1 or HMPREF9210_RS05340 or HMPREF9210_RS05580 or WP_006732349.1) and unknown genes
   MetaNetX MNXR69971

3. Thiamin Pyrophosphokinase (Ec 2.7.6.2)
   ATP + Thiamin => AMP + proton + Thiamine diphosphate  (cytoplasm)
   Genes: HMPREF9210_RS05180
   KEGG R00619; MetaNetX MNXR104886

4. thiaminase, EC 3.5.99.2
   Water + Thiamin => 4-Amino-5-hydroxymethyl-2-methylpyrimidine + 4-Methyl-5-(2-hydroxyethyl)-thiazole + proton  (cytoplasm)
   Genes: nagB or HMPREF9210_RS00690
   MetaNetX MNXR5106

5. thiamine-phosphate kinase, EC 2.7.4.16
   ATP + Thiamin monophosphate => ADP + Thiamine diphosphate  (cytoplasm)
   Genes: G6Z82_RS03345 or HMPREF9210_RS02530

Subsystem: Thiamine metabolism